Path2Models BMID000000141388: Lysine degradation
Organism: Achromobacter xylosoxidans (strain A8)
13 reactions and 83 genes.
The model assigns no subsystems; reactions are grouped by the KEGG pathway of their KEGG reaction, so a group may be only a fragment of its pathway. Arrows are two-way because the pipeline did not curate directions.

1. (S)-3-Hydroxybutanoyl-CoA hydro-lyase (MNXR1863_i), EC 4.2.1.-, 4.2.1.116, 4.2.1.17, 4.2.1.55
   H2O + crotonoyl-CoA(4-) <-> (S)-3-hydroxybutanoyl-CoA(4-)  (intracellular)
   Genes: AXYL_00367 or AXYL_00399 or AXYL_00883 or AXYL_04413 or AXYL_04498 or AXYL_06685 or MetaCyc_GJUB_6549_MONOMER or MetaCyc_GJUB_6561_MONOMER or MetaCyc_GJUB_6579_MONOMER or MetaCyc_GJUB_6587_MONOMER or MetaCyc_GJUB_399_MONOMER or MetaCyc_GJUB_400_MONOMER or MetaCyc_GJUB_586_MONOMER or MetaCyc_GJUB_1300_MONOMER or MetaCyc_GJUB_1691_MONOMER or MetaCyc_GJUB_1737_MONOMER or MetaCyc_GJUB_2406_MONOMER or MetaCyc_GJUB_2489_MONOMER or MetaCyc_GJUB_2623_MONOMER or MetaCyc_GJUB_2831_MONOMER or MetaCyc_GJUB_2844_MONOMER or MetaCyc_GJUB_3167_MONOMER or MetaCyc_GJUB_3208_MONOMER or MetaCyc_GJUB_3430_MONOMER or MetaCyc_GJUB_3881_MONOMER or MetaCyc_GJUB_3883_MONOMER or MetaCyc_GJUB_3951_MONOMER or MetaCyc_GJUB_3952_MONOMER or MetaCyc_GJUB_4119_MONOMER or MetaCyc_GJUB_4405_MONOMER or MetaCyc_GJUB_4413_MONOMER or MetaCyc_GJUB_4498_MONOMER or MetaCyc_GJUB_4519_MONOMER or MetaCyc_GJUB_4656_MONOMER or MetaCyc_GJUB_4772_MONOMER or MetaCyc_GJUB_4903_MONOMER or MetaCyc_GJUB_4907_MONOMER or MetaCyc_GJUB_4952_MONOMER or MetaCyc_GJUB_4954_MONOMER or MetaCyc_GJUB_5147_MONOMER or MetaCyc_GJUB_5400_MONOMER or MetaCyc_GJUB_5796_MONOMER or MetaCyc_GJUB_5905_MONOMER or MetaCyc_GJUB_6088_MONOMER
   KEGG R03026

2. (S)-3-Hydroxybutanoyl-CoA:NAD+ oxidoreductase (MNXR2899_i), EC 1.1.1.157, 1.1.1.211, 1.1.1.35
   H(+) + NADH(2-) + acetoacetyl-CoA(4-) <-> (S)-3-hydroxybutanoyl-CoA(4-) + NAD(+)  (intracellular)
   Genes: AXYL_03650 or AXYL_04498 or AXYL_04500 or AXYL_04661 or AXYL_06691 or AXYL_00405 or AXYL_02459 or AXYL_04302 or AXYL_05947
   KEGG R01975

3. 4-Trimethylammoniobutanal:NAD+ 1-oxidoreductase (MNXR6959_i), EC 1.2.1.3, 1.2.1.47
   H2O + NAD(+) + 4-trimethylammoniobutanal <-> 2 H(+) + NADH(2-) + 4-(trimethylammonio)butanoate  (intracellular)
   Genes: AXYL_00303 or AXYL_00335 or AXYL_02611 or AXYL_04728 or AXYL_06097
   KEGG R03283

4. Butanoyl-CoA:(acceptor) 2,3-oxidoreductase (MNXR410_i), EC 1.3.1.44, 1.3.8.1, 1.3.99.2
   H(+) + NADH(2-) + crotonoyl-CoA(4-) <-> butanoyl-CoA + NAD(+)  (intracellular)
   Genes: AXYL_00587 or AXYL_00874 or AXYL_02788 or AXYL_03352 or AXYL_04496 or AXYL_04786 or AXYL_05225
   KEGG R01171

5. N6-(L-1,3-Dicarboxypropyl)-L-lysine:NAD+ oxidoreductase (MNXR32776_i), EC 1.5.1.9
   H2O + L-saccharopine + NAD(+) <-> H(+) + NADH(2-) + allysine zwitterion + L-glutamate  (intracellular)
   Genes: MetaCyc_GJUB_6336_MONOMER
   KEGG R02313

6. L-2-aminoadipate:2-oxoglutarate aminotransferase (MNXR30562_i), EC 2.6.1.39
   2-oxoglutarate + L-2-aminoadipate <-> 2-oxoadipate(2-) + L-glutamate  (intracellular)
   Genes: AXYL_06332 or MetaCyc_GJUB_6332_MONOMER
   KEGG R01939

7. 2-Oxoadipate:lipoamde 2-oxidoreductase(decarboxylating and acceptor-succinylating) (MNXR48472_i), EC 1.2.4.2
   2 H(+) + 2-oxoadipate(2-) + Enzyme N6-(lipoyl)lysine <-> CO(2) + [Dihydrolipoyllysine-residue succinyltransferase] S-glutaryldihydrolipoyllysine  (intracellular)
   Genes: AXYL_01645
   KEGG R01940

8. Glutaryl-CoA:dihydrolipoamide S-succinyltransferase (MNXR15077_i), EC 2.3.1.61
   dihydrolipoylprotein + glutaryl-CoA(5-) <-> CoA + [Dihydrolipoyllysine-residue succinyltransferase] S-glutaryldihydrolipoyllysine  (intracellular)
   Genes: AXYL_01646
   KEGG R02571

9. Glutaryl-CoA:(acceptor) 2,3-oxidoreductase (decarboxylating) (MNXR58248_i), EC 1.3.8.6, 1.3.99.7
   CO(2) + crotonoyl-CoA(4-) + a reduced electron-transfer flavoprotein <-> Electron-transferring flavoprotein + glutaryl-CoA(5-)  (intracellular)
   Genes: AXYL_05025
   KEGG R02488

10. L-lysine carboxy-lyase (cadaverine-forming) (MNXR3346_i), EC 4.1.1.18
   H(+) + L-lysinium(1+) <-> CO(2) + cadaverine  (intracellular)
   Genes: MetaCyc_GJUB_1804_MONOMER
   KEGG R00462

11. Acetyl-CoA:acetyl-CoA C-acetyltransferase (MNXR341_i), EC 2.3.1.16, 2.3.1.9
   CoA + acetoacetyl-CoA(4-) <-> 2 acetyl-CoA(4-)  (intracellular)
   Genes: AXYL_00113 or AXYL_03651 or AXYL_03944 or AXYL_04415 or AXYL_04497 or AXYL_04766 or AXYL_04779 or AXYL_04933 or AXYL_05396
   KEGG R00238

12. D-Lysine:2-oxocarboxylate aminotransferase (MNXR15177_i), EC 2.6.1.21
   a 2-oxocarboxylate + D-lysinium(1+) <-> a D-amino acid + 6-amino-2-oxohexanoic acid zwitterion  (intracellular)
   Genes: AXYL_03859 or AXYL_06268
   KEGG R02851

13. L-lysine,NADPH:oxygen oxidoreductase (6-hydroxylating) (MNXR6565_i), EC 1.14.13.59
   H2O + N(6)-hydroxy-L-lysine zwitterion + NADP(+) <-> dioxygen + NADPH + L-lysinium(1+)  (intracellular)
   Genes: AXYL_03070
   KEGG R00448

Genes: AXYL_03650, AXYL_04498, AXYL_04500, AXYL_04661, AXYL_06691, AXYL_00405, AXYL_02459, AXYL_04302, AXYL_05947, AXYL_00367, AXYL_00399, AXYL_00883, AXYL_04413, AXYL_06685, MetaCyc_GJUB_6549_MONOMER, MetaCyc_GJUB_6561_MONOMER, MetaCyc_GJUB_6579_MONOMER, MetaCyc_GJUB_6587_MONOMER, MetaCyc_GJUB_399_MONOMER, MetaCyc_GJUB_400_MONOMER, MetaCyc_GJUB_586_MONOMER, MetaCyc_GJUB_1300_MONOMER, MetaCyc_GJUB_1691_MONOMER, MetaCyc_GJUB_1737_MONOMER, MetaCyc_GJUB_2406_MONOMER, MetaCyc_GJUB_2489_MONOMER, MetaCyc_GJUB_2623_MONOMER, MetaCyc_GJUB_2831_MONOMER, MetaCyc_GJUB_2844_MONOMER, MetaCyc_GJUB_3167_MONOMER, MetaCyc_GJUB_3208_MONOMER, MetaCyc_GJUB_3430_MONOMER, MetaCyc_GJUB_3881_MONOMER, MetaCyc_GJUB_3883_MONOMER, MetaCyc_GJUB_3951_MONOMER, MetaCyc_GJUB_3952_MONOMER, MetaCyc_GJUB_4119_MONOMER, MetaCyc_GJUB_4405_MONOMER, MetaCyc_GJUB_4413_MONOMER, MetaCyc_GJUB_4498_MONOMER, MetaCyc_GJUB_4519_MONOMER, MetaCyc_GJUB_4656_MONOMER, MetaCyc_GJUB_4772_MONOMER, MetaCyc_GJUB_4903_MONOMER, MetaCyc_GJUB_4907_MONOMER, MetaCyc_GJUB_4952_MONOMER, MetaCyc_GJUB_4954_MONOMER, MetaCyc_GJUB_5147_MONOMER, MetaCyc_GJUB_5400_MONOMER, MetaCyc_GJUB_5796_MONOMER, MetaCyc_GJUB_5905_MONOMER, MetaCyc_GJUB_6088_MONOMER, AXYL_00113, AXYL_03651, AXYL_03944, AXYL_04415, AXYL_04497, AXYL_04766, AXYL_04779, AXYL_04933, AXYL_05396, AXYL_06332, MetaCyc_GJUB_6332_MONOMER, AXYL_03859, AXYL_06268, AXYL_01645, AXYL_05025, AXYL_03070, AXYL_00303, AXYL_00335, AXYL_02611, AXYL_04728, AXYL_06097, AXYL_01646, AXYL_00587, AXYL_00874, AXYL_02788, AXYL_03352, AXYL_04496, AXYL_04786, AXYL_05225, MetaCyc_GJUB_1804_MONOMER, MetaCyc_GJUB_6336_MONOMER